Path2Models BMID000000140648: Ubiquinone and other terpenoid-quinone biosynthesis
Organism: Rickettsia amblyommii (strain GAT-30V)
19 reactions and 9 genes.
The model assigns no subsystems; reactions are grouped by the KEGG pathway of their KEGG reaction, so a group may be only a fragment of its pathway. Arrows are two-way because the pipeline did not curate directions.

reaction | equation | compartment | EC | gene rule | PMID
MNXR3953_i: S-adenosyl-L-methionine:3-(all-trans-octaprenyl)benzene-1,2-diol 2-O-methyltransferase | H(+) + 2-methoxy-6-(all-trans-octaprenyl)phenol + S-adenosyl-L-homocysteine <=> S-adenosyl-L-methionine + 3-(all-trans-octaprenyl)benzene-1,2-diol | intracellular | 2.1.1.222, 2.1.1.64 | MCE_06330 | -
MNXR15867_i: R04987 | 3-(all-trans-octaprenyl)benzene-1,2-diol + H2O + NADP(+) <=> H(+) + 2-octaprenylphenol + dioxygen + NADPH | intracellular | 1.14.13.- | MCE_06755 | -
MNXR3978_i: 3-octaprenyl-4-hydroxybenzoate carboxy-lyase | H(+) + 4-hydroxy-3-octaprenylbenzoate <=> CO(2) + 2-octaprenylphenol | intracellular | 4.1.1.- | MCE_05165 or MCE_07985 | -
MNXR59754_i: 4-hydroxy-3-polyprenylbenzoate carboxy-lyase | H(+) + 4-Hydroxy-3-polyprenylbenzoate <=> CO(2) + 2-Polyprenylphenol | intracellular | 4.1.1.- | MCE_05165 or MCE_07985 | -
MNXR18370_i: 2-polyprenylphenol,NADPH:oxygen oxidoreductase (6-hydroxylating) | H2O + NADP(+) + 2-Polyprenyl-6-hydroxyphenol <=> H(+) + dioxygen + 2-Polyprenylphenol + NADPH | intracellular | - | MCE_06755 | -
MNXR60918_i: R08775 | H2O + NADP(+) + 2-Polyprenyl-3-methyl-5-hydroxy-6-methoxy-1,4-benzoquinone <=> H(+) + dioxygen + NADPH + 2-Polyprenyl-3-methyl-6-methoxy-1,4-benzoquinone | intracellular | 1.14.13.- | MCE_01895 | -
MNXR60917_i: R08774 | S-adenosyl-L-homocysteine + 2-Polyprenyl-3-methyl-6-methoxy-1,4-benzoquinone <=> S-adenosyl-L-methionine + 2-Polyprenyl-6-methoxy-1,4-benzoquinone | intracellular | 2.1.1.201 | MCE_06760 | -
MNXR18374_i: R08773 | H2O + 2-Polyprenyl-6-methoxy-1,4-benzoquinone <=> dioxygen + 2-Polyprenyl-6-methoxyphenol | intracellular | 1.14.13.- | MCE_04920 | -
MNXR18371_i: S-adenosyl-L-methionine:3-polyprenylcatechol 1-O-methyltransferase | H(+) + S-adenosyl-L-homocysteine + 2-Polyprenyl-6-methoxyphenol <=> S-adenosyl-L-methionine + 2-Polyprenyl-6-hydroxyphenol | intracellular | 2.1.1.222 | MCE_06330 | -
MNXR60921_i: R08781 | S-adenosyl-L-homocysteine + Ubiquinone <=> S-adenosyl-L-methionine + 2-Polyprenyl-3-methyl-5-hydroxy-6-methoxy-1,4-benzoquinone | intracellular | 2.1.1.114, 2.1.1.64 | MCE_06330 | -
MNXR59897_i: R05614 | H(+) + S-adenosyl-L-homocysteine + Ubiquinone-8 <=> S-adenosyl-L-methionine + 5-hydroxy-6-methoxy-3-methyl-2-octaprenyl-1,4-benzoquinone | intracellular | 2.1.1.64 | MCE_06330 | -
MNXR60302_i: R06859 | H(+) + Phylloquinone + S-adenosyl-L-homocysteine <=> S-adenosyl-L-methionine + demethylphylloquinone | intracellular | 2.1.1.163 | MCE_06760 | -
MNXR59755_i: S-adenosyl-L-methione:demethylmenaquinone methyltransferase | H(+) + S-adenosyl-L-homocysteine + Menaquinone <=> S-adenosyl-L-methionine + 2-Demethylmenaquinone | intracellular | 2.1.1.163 | MCE_06760 | -
MNXR56039_i: methyltransferase | H(+) + S-adenosyl-L-homocysteine + 2-Octaprenyl-3-methyl-6-methoxy-1,4-benzoquinone <=> S-adenosyl-L-methionine + 6-methoxy-2-octaprenyl-1,4-benzoquinone | intracellular | 2.1.1.163, 2.1.1.201 | MCE_06760 | -
MNXR36135_i: R04989 | 2-methoxy-6-(all-trans-octaprenyl)phenol + dioxygen + NADPH <=> 6-methoxy-2-octaprenyl-1,4-benzoquinone + H2O + NADP(+) | intracellular | 1.14.13.- | MCE_04920 | -
MNXR59753_i: R04984 | H(+) + H2O + NADP(+) + 2-Hexaprenyl-3-methyl-5-hydroxy-6-methoxy-1,4-benzoquinone <=> H(+) + dioxygen + NADPH + 2-Hexaprenyl-3-methyl-6-methoxy-1,4-benzoquinone | intracellular | 1.14.13.- | MCE_01895 | -
MNXR32524_i: L-tyrosine:2-oxoglutarate aminotransferase | 2-oxoglutarate + L-tyrosine zwitterion <=> 3-(4-hydroxyphenyl)pyruvate + L-glutamate | intracellular | 2.6.1.1, 2.6.1.5, 2.6.1.57, 2.6.1.9 | MCE_01270 | -
MNXR59756_i: Polyisopentenylpyrolinate:4-hydroxybenzoate nonaprenyltransferase | H(+) + diphosphate(3-) + 4-Hydroxy-3-polyprenylbenzoate <=> 4-hydroxybenzoate + all-trans-Polyprenyl diphosphate | intracellular | 2.5.1.-, 2.5.1.39 | MCE_06840 | -
MNXR55621_i: all-trans-octaprenyl-diphosphate:4-hydroxybenzoate 3-octaprenyltransferase | 4-hydroxybenzoate + all-trans-Octaprenyl diphosphate <=> diphosphate(3-) + 4-hydroxy-3-octaprenylbenzoate | intracellular | 2.5.1.-, 2.5.1.39 | MCE_06840 | -